One subsystem of B theta (franciscozorrilla/Chalmers-iGEM2018), a genome-scale metabolic model of an organism or community that the file does not name: 4 reactions.

1. Chorismate pyruvatemutase, EC 5.4.99.5
   chorismate <=> Prephenate  (c_bth)

2. (1S,2R)-1-C-(indol-3-yl)glycerol 3-phosphate, EC 4.1.2.8, 4.2.1.20
   Indoleglycerol phosphate => Glyceraldehyde 3-phosphate + Indole  (c_bth)

3. L-serine hydro-lyase (adding indole; L-tryptophan-forming), EC 4.2.1.20
   Indole + L-Serine => H2O + L-Tryptophan  (c_bth)

4. N-(5-Phospho-beta-D-ribosyl)anthranilate ketol-isomerase, EC 5.3.1.24
   N-(5-Phospho-D-ribosyl)anthranilate <=> 1-(2-Carboxyphenylamino)-1-deoxy-D-ribulose 5-phosphate  (c_bth)

Subsystem: Phenylalanine, tyrosine and tryptophan biosynthesis